One subsystem of output_orthofinder_from_UTI89 (PaulineGHG/aucomana), a genome-scale metabolic model of an organism or community that the file does not name: 5 reactions and 7 genes.

- a (3R)-3-hydroxyacyl-[acyl-carrier protein] -> H2O + a trans-2-enoyl-[acyl-carrier protein] in the cytosol. 3-hydroxydecanoyl-[acyl-carrier-protein] dehydratase, encoded by (ECIAI1_0995) or (ECIAI1_0180).
- a trans-2-enoyl-[acyl-carrier protein] + NADH + H+ -> a 2,3,4-saturated fatty acyl-[acp] + NAD+ in the cytosol. enoyl-[acyl-carrier-protein] reductase (NADH), encoded by ECIAI1_1313.
- a 2,3,4-saturated fatty acyl-[acp] + a malonyl-[acp] + H+ -> a 3-oxoacyl-[acp] + CO2 + a soluble [acyl-carrier protein] in the cytosol. bifunctional beta-ketoacyl-ACP synthase I/malonyl-ACP decarboxylase, encoded by (ECIAI1_1130) or (ECIAI1_2400) or (ECIAI1_1126).
- a 3-oxoacyl-[acp] + NADPH + H+ -> a (3R)-3-hydroxyacyl-[acyl-carrier protein] + NADP+ in the cytosol. 3-oxoacyl-[acyl-carrier-protein] reductase, encoded by ECIAI1_1128.
- NADPH + a trans-2-enoyl-[acyl-carrier protein] + H+ -> a 2,3,4-saturated fatty acyl-[acp] + NADP+ in the cytosol. 2,3,4-saturated fatty acyl-[acp] dehydrogenase, encoded by ECIAI1_1313.

Genes: ECIAI1_0995, ECIAI1_0180, ECIAI1_1128, ECIAI1_1130, ECIAI1_2400, ECIAI1_1126, ECIAI1_1313

Subsystem: fatty acid elongation -- saturated